Quorum sensing - Vibrio sp. STUT-A11
KEGG pathway vib02024
Organism: Vibrio sp. STUT-A11 (Prokaryotes > Bacteria > other Gammaproteobacteria > Vibrio)
Derived from the reference map by orthology, which does not show that the pathway is active here.
Only part of this genome's gene assignments is listed here.
Class: Cellular Processes > Cellular community - prokaryotes

Interactions and regulation (reference wiring, genes placed by orthology):
- The complex of luxQ + luxP activates luxU by phosphorylation.
- luxU activates luxO by phosphorylation.

Genes:
- ribA (VspSTUT11_10710): GTP cyclohydrolase II [K01497; EC 3.5.4.25]
- VspSTUT11_16110: phospho-2-dehydro-3-deoxyheptonate aldolase [K01626; EC 2.5.1.54]
- VspSTUT11_37910: phospho-2-dehydro-3-deoxyheptonate aldolase [K01626; EC 2.5.1.54]
- trpE (VspSTUT11_10470): anthranilate synthase component I [K01657; EC 4.1.3.27]
- trpG (VspSTUT11_10460): anthranilate synthase component II [K01658; EC 4.1.3.27]
- secA (VspSTUT11_25390): preprotein translocase subunit SecA [K03070; EC 7.4.2.8]
- secB (VspSTUT11_01840): preprotein translocase subunit SecB [K03071]
- secE (VspSTUT11_01130): preprotein translocase subunit SecE [K03073]
- secG (VspSTUT11_05310): preprotein translocase subunit SecG [K03075]
- secY (VspSTUT11_26800): preprotein translocase subunit SecY [K03076]
- ffh (VspSTUT11_04600): signal recognition particle subunit SRP54 [K03106; EC 3.6.5.4]
- ftsY (VspSTUT11_00860): fused signal recognition particle receptor [K03110]
- yajC (VspSTUT11_24160): preprotein translocase subunit YajC [K03210]
- yidC (VspSTUT11_29710): YidC/Oxa1 family membrane protein insertase [K03217]
- hfq (VspSTUT11_01970): host factor-I protein [K03666]
- luxQ (VspSTUT11_37560): two-component system, autoinducer 2 sensor kinase/phosphatase LuxQ [K10909; EC 2.7.13.3, 3.1.3.-]
- luxP (VspSTUT11_37550): autoinducer 2-binding periplasmic protein LuxP [K10910]
- luxU (VspSTUT11_09200): two-component system, phosphorelay protein LuxU [K10911]
- luxO (VspSTUT11_09190): two-component system, repressor protein LuxO [K10912]
- VspSTUT11_04780: LuxR family transcriptional regulator [K10913]
- VspSTUT11_02160: transcriptional regulator Crp [K10914]
- oppB (VspSTUT11_09280): oligopeptide transport system permease protein [K15581]
- oppD (VspSTUT11_09300): oligopeptide transport system ATP-binding protein [K15583]
